Cecum.out.p_ctg.gfa.seq.fa.len.linear.fa.bin.510 (ParkinsonLab/ChickenGIT_modeling): (5Z)-dodecenoate biosynthesis II
Organism: an organism or community that the file does not name
45 reactions and 5 genes.

reaction | equation | compartment | EC | gene rule | PMID
rxn05324_c0: Dodecanoyl-[acyl-carrier protein]:malonyl-CoA C-acyltransferase(decarboxylating, oxoacyl- and enoyl-reducing) | H+ + NADH + (2E)-Dodecenoyl-[acp] => NAD + Dodecanoyl-ACP | cytosol | 2.3.1.85, 2.3.1.86 | sequence_1_1071145_1069628 or sequence_1_130698_130036 or sequence_2_487310_488074 or sequence_2_57270_58643 | -
rxn05345_c0: dodecanoyl-[acyl-carrier-protein]:malonyl-[acyl-carrier-protein] C-acyltransferase (decarboxylating) | H+ + Dodecanoyl-ACP + Malonyl-acyl-carrierprotein- => CO2 + 3-oxotetradecanoyl-acp + ACP | cytosol | 2.3.1.179, 2.3.1.41 | sequence_1_1071145_1069628 or sequence_1_129686_128451 or sequence_1_130698_130036 or sequence_2_57270_58643 | -
rxn05329_c0: (3R)-3-Hydroxybutanoyl-[acyl-carrier-protein] hydro-lyase | (R)-3-Hydroxybutanoyl-[acyl-carrier protein] => H2O + But-2-enoyl-[acyl-carrier protein] | cytosol | 4.2.1.59, 4.2.1.58, 4.2.1.60, 4.2.1.61 | - | -
rxn05322_c0: Butyryl-[acyl-carrier protein]:malonyl-CoA C-acyltransferase(decarboxylating, oxoacyl- and enoyl-reducing) | H+ + NADH + But-2-enoyl-[acyl-carrier protein] => NAD + Butyryl-ACP | cytosol | 2.3.1.85, 2.3.1.86 | sequence_1_1071145_1069628 or sequence_1_130698_130036 or sequence_2_487310_488074 or sequence_2_57270_58643 | -
rxn05346_c0: butyryl-[acyl-carrier protein]:malonyl-[acyl-carrier-protein] C-acyltransferase (decarboxylating) | H+ + Butyryl-ACP + Malonyl-acyl-carrierprotein- => CO2 + 3-Oxohexanoyl-[acp] + ACP | cytosol | 2.3.1.179, 2.3.1.41 | sequence_1_1071145_1069628 or sequence_1_129686_128451 or sequence_1_130698_130036 or sequence_2_57270_58643 | -
rxn07981_c0: 3-hydroxyacyl-[acyl-carrier-protein] dehydratase (n-C4:0) | (R)-3-Hydroxyacyl-[acyl-carrier protein] <=> H2O + But-2-enoyl-[acyl-carrier protein] | cytosol | 4.2.1.59, 4.2.1.58, 4.2.1.60, 4.2.1.61 | - | -
rxn05330_c0: (3R)-3-Hydroxybutanoyl-[acyl-carrier-protein] hydro-lyase | D-3-Hydroxyhexanoyl-[acp] <=> H2O + (2E)-Hexenoyl-[acp] | cytosol | 2.3.1.85, 2.3.1.86 | sequence_1_1071145_1069628 or sequence_1_130698_130036 or sequence_2_57270_58643 | -
rxn05326_c0: Hexanoyl-[acyl-carrier protein]:malonyl-CoA C-acyltransferase(decarboxylating, oxoacyl- and enoyl-reducing) | H+ + NADH + (2E)-Hexenoyl-[acp] => NAD + Hexanoyl-ACP | cytosol | 2.3.1.85, 2.3.1.86 | sequence_1_1071145_1069628 or sequence_1_130698_130036 or sequence_2_487310_488074 or sequence_2_57270_58643 | -
rxn05350_c0: hexanoyl-[acyl-carrier protein]:malonyl-[acyl-carrier-protein] C-acyltransferase (decarboxylating) | H+ + Hexanoyl-ACP + Malonyl-acyl-carrierprotein- => CO2 + 3-oxooctanoyl-acp + ACP | cytosol | 2.3.1.179, 2.3.1.41 | sequence_1_1071145_1069628 or sequence_1_129686_128451 or sequence_1_130698_130036 or sequence_2_57270_58643 | -
rxn05332_c0: (3R)-3-Hydroxypalmitoyl-[acyl-carrier-protein] hydro-lyase | R-3-hydroxypalmitoyl-acyl-carrierprotein- <=> H2O + (2E)-Hexadecenoyl-[acp] | cytosol | 2.3.1.85, 2.3.1.86 | sequence_1_1071145_1069628 or sequence_1_130698_130036 or sequence_2_57270_58643 | -
rxn05328_c0: Hexadecanoyl-[acyl-carrier protein]:malonyl-CoA C-acyltransferase(decarboxylating, oxoacyl- and enoyl-reducing) | H+ + NADH + (2E)-Hexadecenoyl-[acp] => NAD + hexadecanoyl-acp | cytosol | 2.3.1.85, 2.3.1.86 | sequence_1_1071145_1069628 or sequence_1_130698_130036 or sequence_2_487310_488074 or sequence_2_57270_58643 | -
rxn08392_c0: trans hexadecenoyl-[acp] reductase | H+ + NADH + (2E)-Hexadecenoyl-[acp] => NAD + Palmitoyl-ACP | cytosol | 1.3.1.9 | sequence_2_487310_488074 | -
rxn08001_c0: 3-oxoacyl-[acyl-carrier-protein] synthase (n-C18:0) | H+ + Malonyl-acyl-carrierprotein- + Palmitoyl-ACP => CO2 + ACP + 3-Oxooctadecanoyl-[acyl-carrier protein] | cytosol | 2.3.1.179, 2.3.1.41 | sequence_1_129686_128451 | -
rxn05333_c0: (3R)-3-Hydroxybutanoyl-[acyl-carrier-protein] hydro-lyase | (R)-3-Hydroxydecanoyl-[acyl-carrier protein] <=> H2O + (2E)-Decenoyl-[acp] | cytosol | 2.3.1.85, 2.3.1.86 | sequence_1_1071145_1069628 or sequence_1_130698_130036 or sequence_2_57270_58643 | -
rxn05327_c0: Decanoyl-[acyl-carrier protein]:malonyl-CoA C-acyltransferase(decarboxylating, oxoacyl- and enoyl-reducing) | H+ + NADH + (2E)-Decenoyl-[acp] => NAD + Decanoyl-ACP | cytosol | 2.3.1.85, 2.3.1.86 | sequence_1_1071145_1069628 or sequence_1_130698_130036 or sequence_2_487310_488074 or sequence_2_57270_58643 | -
rxn05348_c0: Decanoyl-[acyl-carrier protein]:malonyl-[acyl-carrier-protein] C-acyltransferase (decarboxylating) | H+ + Decanoyl-ACP + Malonyl-acyl-carrierprotein- => CO2 + 3-oxododecanoyl-acp + ACP | cytosol | 2.3.1.179, 2.3.1.41 | sequence_1_1071145_1069628 or sequence_1_129686_128451 or sequence_1_130698_130036 or sequence_2_57270_58643 | -
rxn05334_c0: (3R)-3-Hydroxybutanoyl-[acyl-carrier-protein] hydro-lyase | (R)-3-Hydroxyoctanoyl-[acyl-carrier protein] => H2O + (2E)-Octenoyl-[acp] | cytosol | 2.3.1.85, 2.3.1.86 | sequence_1_1071145_1069628 or sequence_1_130698_130036 or sequence_2_57270_58643 | -
rxn05325_c0: Octanoyl-[acyl-carrier protein]:malonyl-CoA C-acyltransferase(decarboxylating, oxoacyl- and enoyl-reducing) | H+ + NADH + (2E)-Octenoyl-[acp] => NAD + Octanoyl-ACP | cytosol | 2.3.1.85, 2.3.1.86 | sequence_1_1071145_1069628 or sequence_1_130698_130036 or sequence_2_487310_488074 or sequence_2_57270_58643 | -
rxn05343_c0: Octanoyl-[acyl-carrier protein]:malonyl-[acyl-carrier-protein] C-acyltransferase (decarboxylating) | H+ + Octanoyl-ACP + Malonyl-acyl-carrierprotein- => CO2 + 3-oxodecanoyl-acp + ACP | cytosol | 2.3.1.179, 2.3.1.41 | sequence_1_1071145_1069628 or sequence_1_129686_128451 or sequence_1_130698_130036 or sequence_2_57270_58643 | -
rxn05335_c0: (3R)-3-Hydroxypalmitoyl-[acyl-carrier-protein] hydro-lyase | HMA <=> H2O + (2E)-Tetradecenoyl-[acp] | cytosol | 2.3.1.85, 2.3.1.86 | sequence_1_1071145_1069628 or sequence_1_130698_130036 or sequence_2_57270_58643 | -
rxn05323_c0: Tetradecanoyl-[acyl-carrier protein]:malonyl-CoA C-acyltransferase(decarboxylating, oxoacyl- and enoyl-reducing) | H+ + NADH + (2E)-Tetradecenoyl-[acp] => NAD + Myristoyl-ACP | cytosol | 2.3.1.85, 2.3.1.86 | sequence_1_1071145_1069628 or sequence_1_130698_130036 or sequence_2_487310_488074 or sequence_2_57270_58643 | -
rxn05344_c0: Tetradecanoyl-[acyl-carrier protein]:malonyl-[acyl-carrier-protein] C-acyltransferase (decarboxylating) | H+ + Myristoyl-ACP + Malonyl-acyl-carrierprotein- => CO2 + 3-oxohexadecanoyl-acp + ACP | cytosol | 2.3.1.179, 2.3.1.41 | sequence_1_1071145_1069628 or sequence_1_129686_128451 or sequence_1_130698_130036 or sequence_2_57270_58643 | -
rxn05994_c0: acyl-[acyl-carrier-protein]:NAD+ oxidoreductase | H+ + NADH + trans-2,3-Dehydroacyl-[acyl-carrier protein] => NAD + Acyl-[acyl-carrier protein] | cytosol | 1.3.1.9 | sequence_2_487310_488074 | -
rxn06698_c0: (3R)-3-Hydroxypalmitoyl-[acyl-carrier protein] hydro-lyase | R-3-hydroxypalmitoyl-acyl-carrierprotein- <=> H2O + 2-Hexadecenoyl-[acyl-carrier protein] | cytosol | 4.2.1.59, 4.2.1.58, 4.2.1.60, 4.2.1.61 | - | -
rxn07579_c0: rxn07579 | H+ + NADH + (2E)-Octadecenoyl-[acp] => NAD + Stearoyl-[acyl-carrier protein] | cytosol | 1.3.1.9 | sequence_2_487310_488074 | -
rxn07976_c0: 3-hydroxyacyl-[acyl-carrier-protein] dehydratase (n-C12:1) | (R)-3-hydroxy-cis-dodec-5-enoyl-[acyl-carrier protein] => H2O + trans-3-cis-5-dodecenoyl-[acyl-carrier protein] | cytosol | 4.2.1.59, 4.2.1.58, 4.2.1.60, 4.2.1.61 | - | -
rxn08386_c0: enoyl-[acyl-carrier-protein] reductase (NADH) (n-C12:1) | H+ + NADH + trans-3-cis-5-dodecenoyl-[acyl-carrier protein] <=> NAD + cis-dodec-5-enoyl-[acyl-carrier protein] | cytosol | 1.3.1.9 | sequence_2_487310_488074 | -
rxn07998_c0: 3-oxoacyl-[acyl-carrier-protein] synthase (n-C14:1) | H+ + Malonyl-acyl-carrierprotein- + cis-dodec-5-enoyl-[acyl-carrier protein] => CO2 + ACP + 3-oxo-cis-myristol-7-eoyl-[acyl-carrier protein] | cytosol | 2.3.1.179, 2.3.1.41 | sequence_1_129686_128451 | -
rxn07977_c0: 3-hydroxyacyl-[acyl-carrier-protein] dehydratase (n-C14:1) | (R)-3-hydroxy-cis-myristol-7-eoyl-[acyl-carrier protein] => H2O + trans-3-cis-7-myristoleoyl-[acyl-carrier protein] | cytosol | 4.2.1.59, 4.2.1.58, 4.2.1.60, 4.2.1.61 | - | -
rxn08390_c0: enoyl-[acyl-carrier-protein] reductase (NADH) (n-C14:1) | H+ + NADH + trans-3-cis-7-myristoleoyl-[acyl-carrier protein] <=> NAD + Tetradecenoyl-ACP | cytosol | 1.3.1.9 | sequence_2_487310_488074 | -
rxn08000_c0: 3-oxoacyl-[acyl-carrier-protein] synthase (n-C16:1) | H+ + Malonyl-acyl-carrierprotein- + Tetradecenoyl-ACP => CO2 + ACP + 3-oxo-cis-palm-9-eoyl-[acyl-carrier protein] | cytosol | 2.3.1.179, 2.3.1.41 | sequence_1_129686_128451 | -
rxn07978_c0: 3-hydroxyacyl-[acyl-carrier-protein] dehydratase (n-C16:1) | (R)-3-hydroxy-cis-palm-9-eoyl-[acyl-carrier protein] => H2O + trans-3-cis-9-palmitoleoyl-[acyl-carrier protein] | cytosol | 4.2.1.59, 4.2.1.58, 4.2.1.60, 4.2.1.61 | - | -
rxn08394_c0: enoyl-[acyl-carrier-protein] reductase (NADH) (n-C16:1) | H+ + NADH + trans-3-cis-9-palmitoleoyl-[acyl-carrier protein] <=> NAD + Hexadecenoyl-ACP | cytosol | 1.3.1.9 | sequence_2_487310_488074 | -
rxn08002_c0: 3-oxoacyl-[acyl-carrier-protein] synthase (n-C18:1) | H+ + Malonyl-acyl-carrierprotein- + Hexadecenoyl-ACP => CO2 + ACP + 3-oxo-cis-vacc-11-enoyl-[acyl-carrier protein] | cytosol | 2.3.1.179, 2.3.1.41 | sequence_1_129686_128451 | -
rxn07979_c0: 3-hydroxyacyl-[acyl-carrier-protein] dehydratase (n-C18:0) | R-3-Hydroxyoctadecanoyl-acyl-carrierprotein- => H2O + trans-octadec-2-enoyl-[acyl-carrier protein] | cytosol | 4.2.1.59, 4.2.1.58, 4.2.1.60, 4.2.1.61 | - | -
rxn07980_c0: 3-hydroxyacyl-[acyl-carrier-protein] dehydratase (n-C18:1) | (R)-3-hydroxy-cis-vacc-11-enoyl-[acyl-carrier protein] => H2O + trans-3-cis-11-vacceoyl-[acyl-carrier protein] | cytosol | 4.2.1.59, 4.2.1.58, 4.2.1.60, 4.2.1.61 | - | -
rxn08398_c0: enoyl-[acyl-carrier-protein] reductase (NADH) (n-C18:1) | H+ + NADH + trans-3-cis-11-vacceoyl-[acyl-carrier protein] <=> NAD + Octadecenoyl-ACP | cytosol | 1.3.1.9 | sequence_2_487310_488074 | -
rxn07997_c0: 3-oxoacyl-[acyl-carrier-protein] synthase (n-C12:1) | H+ + Malonyl-acyl-carrierprotein- + cis-dec-3-enoyl-[acyl-carrier protein] => CO2 + ACP + 3-oxo-cis-dodec-5-enoyl-[acyl-carrier protein] | cytosol | 2.3.1.179, 2.3.1.41 | sequence_1_129686_128451 | -
rxn13667_c0: b-ketoacyl synthetase (Iso-C14:0) | 12 H+ + 8 NADPH + 4 Malonyl-acyl-carrierprotein- + Iso-C6:0 ACP => 4 H2O + 4 CO2 + 8 NADP + 4 ACP + Iso-C14:0 ACP | cytosol | 2.3.1.179, 2.3.1.41 | sequence_1_129686_128451 | -
rxn13668_c0: b-ketoacyl synthetase (Iso-C15:0) | 12 H+ + 8 NADPH + 4 Malonyl-acyl-carrierprotein- + Iso-C7:0 ACP => 4 H2O + 4 CO2 + 8 NADP + 4 ACP + iso-C15:0 ACP | cytosol | 2.3.1.179, 2.3.1.41 | sequence_1_129686_128451 | -
rxn13669_c0: b-ketoacyl synthetase (C15:0) | 15 H+ + 10 NADPH + 5 Malonyl-acyl-carrierprotein- + Fatty Acid (n-C5:0 ACP) => 5 H2O + 5 CO2 + 10 NADP + 5 ACP + pentadecanoyl-ACP (n-C15:0ACP) | cytosol | 2.3.1.179, 2.3.1.41 | sequence_1_129686_128451 | -
rxn13671_c0: b-ketoacyl synthetase (Iso-C16:0) | 15 H+ + 10 NADPH + 5 Malonyl-acyl-carrierprotein- + Iso-C6:0 ACP => 5 H2O + 5 CO2 + 10 NADP + 5 ACP + Iso-C16:0 ACP | cytosol | 2.3.1.179, 2.3.1.41 | sequence_1_129686_128451 | -
rxn13673_c0: b-ketoacyl synthetase (C17:0) | 18 H+ + 12 NADPH + 6 Malonyl-acyl-carrierprotein- + Fatty Acid (n-C5:0 ACP) => 6 H2O + 6 CO2 + 12 NADP + 6 ACP + heptadecanoyl-ACP (n-C17:0ACP) | cytosol | 2.3.1.179, 2.3.1.41 | sequence_1_129686_128451 | -
rxn27984_c0: MALONYL-ACPDECARBOX-RXN | H+ + Malonyl-acyl-carrierprotein- => CO2 + Acetyl-ACP | cytosol | 2.3.1.179, 2.3.1.41 | sequence_1_129686_128451 | -
rxn05347_c0: Acyl-[acyl-carrier-protein]:malonyl-[acyl-carrier-protein] C-acyltransferase (decarboxylating) | H+ + Malonyl-acyl-carrierprotein- + Acetyl-ACP => CO2 + Acetoacetyl-ACP + ACP | cytosol | 2.3.1.179, 2.3.1.41 | sequence_1_1071145_1069628 or sequence_1_129686_128451 or sequence_1_130698_130036 or sequence_2_57270_58643 | -